Cardiolipin Biosynthesis CL(i-12:0/13:0/i-17:0/i-20:0) (SMP0228247)

Organism: Homo sapiens
Category: Metabolite Pathway / Metabolic

Summary:
Cardiolipin (CL) is an important component of the inner mitochondrial membrane where it constitutes about 20% of the total lipid composition. It is essential for the optimal function of numerous enzymes that are involved in mitochondrial energy metabolism (Wikipedia). Cardiolipin biosynthesis occurs mainly in the mitochondria, but there also exists an alternative synthesis route for CDP-diacylglycerol that takes place in the endoplasmic reticulum. This second route may supplement this pathway. All membrane-localized enzymes are coloured dark green in the image. First, dihydroxyacetone phosphate (or glycerone phosphate) from glycolysis is used by the cytosolic enzyme glycerol-3-phosphate dehydrogenase [NAD(+)] to synthesize sn-glycerol 3-phosphate. Second, the mitochondrial outer membrane enzyme glycerol-3-phosphate acyltransferase esterifies an acyl-group to the sn-1 position of sn-glycerol 3-phosphate to form 1-acyl-sn-glycerol 3-phosphate (lysophosphatidic acid or LPA). Third, the enzyme 1-acyl-sn-glycerol-3-phosphate acyltransferase converts LPA into phosphatidic acid (PA or 1,2-diacyl-sn-glycerol 3-phosphate) by esterifying an acyl-group to the sn-2 position of the glycerol backbone. PA is then transferred to the inner mitochondrial membrane to continue cardiolipin synthesis. Fourth, magnesium-dependent phosphatidate cytidylyltransferase catalyzes the conversion of PA into CDP-diacylglycerol. Fifth, CDP-diacylglycerol--glycerol-3-phosphate 3-phosphatidyltransferase synthesizes phosphatidylglycerophosphate (PGP). Sixth, phosphatidylglycerophosphatase and protein-tyrosine phosphatase dephosphorylates PGP to form phosphatidylglycerol (PG). Last, cardiolipin synthase catalyzes the synthesis of cardiolipin by transferring a phosphatidyl group from a second CDP-diacylglycerol to PG. It requires a divalent metal cation cofactor.

Proteins:
Glycerol-3-phosphate dehydrogenase [NAD(+)], cytoplasmic (GPD1, P21695); 1-Acyl-sn-glycerol-3-phosphate acyltransferase epsilon (AGPAT5, Q9NUQ2); Phosphatidate cytidylyltransferase 2 (CDS2, O95674); CDP-diacylglycerol--glycerol-3-phosphate 3-phosphatidyltransferase, mitochondrial (PGS1, Q32NB8); Phosphatidylglycerophosphatase and protein-tyrosine phosphatase 1 (PTPMT1, Q8WUK0); Cardiolipin synthase (CRLS1, Q9UJA2); Glycerol-3-phosphate acyltransferase

Genes in the diagram:
GPAM

Metabolites:
CDP-DG(i-17:0/i-20:0); Coenzyme A; Cytidine monophosphate; Cytidine triphosphate; Dihydroxyacetone phosphate; Glycerol 3-phosphate; Hydrogen Ion; Isododecanoyl-CoA; LysoPA(i-12:0/0:0); NAD; NADH; PG(16:0/16:0); Phosphate; Pyrophosphate; Tridecanoyl-CoA; Water

Reactions among these elements:
1. Dihydroxyacetone phosphate + NADH => Glycerol 3-phosphate + NAD; enzyme: Glycerol-3-phosphate dehydrogenase [NAD(+)], cytoplasmic (GPD1)
2. Isododecanoyl-CoA + Glycerol 3-phosphate => Coenzyme A + LysoPA(i-12:0/0:0); enzyme: Glycerol-3-phosphate acyltransferase (GPAM)

References:
PMID 16678169, PMID 21173190, PMID 22409430, PMID 18238778, PMID 16460752, PMID 24549054, PMID 7772607, PMID 14702039, PMID 17974005